One subsystem of DF (cumbof/muODE), a genome-scale metabolic model of an organism or community that the file does not name: 6 reactions and 3 genes.

reaction | equation | compartment | EC | gene rule | PMID
2-iminopropanoate deaminase | H2O + 2-iminiopropanoate → Pyruvate + NH3 | cytosol | 3.5.99.10 | - | -
L-serine ammonia-lyase | L-Serine → Pyruvate + NH3 | cytosol | 4.3.1.19 | CP102279_1_31 | -
L-Serine hydro-lyase (deaminating) | L-Serine ⇌ H2O + Dehydroalanine | cytosol | 4.3.1.17 | CP102279_1_31 | -
2-Aminoacrylate aminohydrolase | H2O + Dehydroalanine → Pyruvate + NH3 | cytosol | 4.3.1.17 | CP102279_1_31 | -
5,10-Methylenetetrahydrofolate:glycine hydroxymethyltransferase | H2O + Glycine + 5-10-Methylenetetrahydrofolate ⇌ L-Serine + Tetrahydrofolate | cytosol | 2.1.2.1 | CP102279_1_1154 or CP102279_1_23 | -
5,10-methylenetetrahydromethanopterin:glycine hydroxymethyltransferase | L-Serine + H4MPT → H2O + Glycine + 5,10-Methylenetetrahydromethanopterin | cytosol | 2.1.2.1 | CP102279_1_1154 or CP102279_1_23 | - Closed in the default model.

Genes: CP102279_1_31, CP102279_1_1154, CP102279_1_23

Subsystem: glycine betaine degradation III